# Fatty acid metabolism - Xylanibacter ruminicola
KEGG pathway pru01212
Organism: Xylanibacter ruminicola (Prokaryotes > Bacteria > Bacteroidota > Xylanibacter)
Projected from a reference pathway through KEGG orthologs, so not all of it need apply to this organism.
Class: Pathway map

## Fatty acid biosynthesis, initiation (module M00082, partly present)
1. Acetyl-CoA => Malonyl-CoA. Reaction R00742. No gene is listed for this step.
2. Malonyl-CoA => Malonyl-[acyl-carrier protein]. Malonyl-CoA + Acyl-carrier protein <=> CoA + Malonyl-[acyl-carrier protein] (R01626, EC 2.3.1.39). Catalysed by [acyl-carrier-protein] S-malonyltransferase: fabD (PRU_0675).
3. From the substrate of step 1: Acetyl-CoA => Acetyl-[acyl-carrier protein]. Reaction R01624. No gene is listed for this step.
4. Acetyl-[acyl-carrier protein] + Malonyl-[acyl-carrier protein] => Acetoacetyl-[acp]. Acetyl-[acyl-carrier protein] + Malonyl-[acyl-carrier protein] <=> Acetoacetyl-[acp] + CO2 + Acyl-carrier protein (R04355, EC 2.3.1.179). Catalysed by 3-oxoacyl-[acyl-carrier-protein] synthase II: fabF (PRU_2561).
* Alternative to steps 3-4: Acetyl-CoA + Malonyl-[acyl-carrier protein] => Acetoacetyl-[acp]. Acetyl-CoA + Malonyl-[acyl-carrier protein] <=> Acetoacetyl-[acp] + CoA + CO2 (R10707, EC 2.3.1.180). Catalysed by 3-oxoacyl-[acyl-carrier-protein] synthase III: fabH (PRU_2938).

## Further reactions
* Acetoacetyl-[acp] => (3R)-3-Hydroxybutanoyl-[acyl-carrier protein]. (3R)-3-Hydroxybutanoyl-[acyl-carrier protein] + NADP+ <=> Acetoacetyl-[acp] + NADPH + H+ (R04533, EC 1.1.1.100). Catalysed by 3-oxoacyl-[acyl-carrier protein] reductase: fabG (PRU_0297).
* (3R)-3-Hydroxybutanoyl-[acyl-carrier protein] => But-2-enoyl-[acyl-carrier protein]. (3R)-3-Hydroxybutanoyl-[acyl-carrier protein] <=> But-2-enoyl-[acyl-carrier protein] + H2O (R04428, EC 4.2.1.59). Catalysed by UDP-3-O-[3-hydroxymyristoyl] N-acetylglucosamine deacetylase / 3-hydroxyacyl-[acyl-carrier-protein] dehydratase: PRU_0707.
* Butyryl-[acp] + Malonyl-[acyl-carrier protein] => 3-Oxohexanoyl-[acp]. Butyryl-[acp] + Malonyl-[acyl-carrier protein] <=> 3-Oxohexanoyl-[acp] + CO2 + Acyl-carrier protein (R04952, EC 2.3.1.179). Catalysed by 3-oxoacyl-[acyl-carrier-protein] synthase II: fabF.
* 3-Oxohexanoyl-[acp] => (3R)-3-Hydroxyhexanoyl-[acyl-carrier protein]. (3R)-3-Hydroxyhexanoyl-[acyl-carrier protein] + NADP+ <=> 3-Oxohexanoyl-[acp] + NADPH + H+ (R04953, EC 1.1.1.100). Catalysed by 3-oxoacyl-[acyl-carrier protein] reductase: fabG.
* (3R)-3-Hydroxyhexanoyl-[acyl-carrier protein] => trans-Hex-2-enoyl-[acp]. (3R)-3-Hydroxyhexanoyl-[acyl-carrier protein] <=> trans-Hex-2-enoyl-[acp] + H2O (R04954, EC 4.2.1.59). Catalysed by UDP-3-O-[3-hydroxymyristoyl] N-acetylglucosamine deacetylase / 3-hydroxyacyl-[acyl-carrier-protein] dehydratase: PRU_0707.
* Hexanoyl-[acp] + Malonyl-[acyl-carrier protein] => 3-Oxooctanoyl-[acp]. Hexanoyl-[acp] + Malonyl-[acyl-carrier protein] <=> 3-Oxooctanoyl-[acp] + CO2 + Acyl-carrier protein (R04957, EC 2.3.1.179). Catalysed by 3-oxoacyl-[acyl-carrier-protein] synthase II: fabF.
* 3-Oxooctanoyl-[acp] => (3R)-3-Hydroxyoctanoyl-[acyl-carrier protein]. (3R)-3-Hydroxyoctanoyl-[acyl-carrier protein] + NADP+ <=> 3-Oxooctanoyl-[acp] + NADPH + H+ (R04536, EC 1.1.1.100). Catalysed by 3-oxoacyl-[acyl-carrier protein] reductase: fabG.
* (3R)-3-Hydroxyoctanoyl-[acyl-carrier protein] => trans-Oct-2-enoyl-[acp]. (3R)-3-Hydroxyoctanoyl-[acyl-carrier protein] <=> trans-Oct-2-enoyl-[acp] + H2O (R04537, EC 4.2.1.59). Catalysed by UDP-3-O-[3-hydroxymyristoyl] N-acetylglucosamine deacetylase / 3-hydroxyacyl-[acyl-carrier-protein] dehydratase: PRU_0707.
* Octanoyl-[acp] + Malonyl-[acyl-carrier protein] => 3-Oxodecanoyl-[acp]. Octanoyl-[acp] + Malonyl-[acyl-carrier protein] <=> 3-Oxodecanoyl-[acp] + CO2 + Acyl-carrier protein (R04960, EC 2.3.1.179). Catalysed by 3-oxoacyl-[acyl-carrier-protein] synthase II: fabF.
* 3-Oxodecanoyl-[acp] => (3R)-3-Hydroxydecanoyl-[acyl-carrier protein]. (3R)-3-Hydroxydecanoyl-[acyl-carrier protein] + NADP+ <=> 3-Oxodecanoyl-[acp] + NADPH (R04534, EC 1.1.1.100). Catalysed by 3-oxoacyl-[acyl-carrier protein] reductase: fabG.
* (3R)-3-Hydroxydecanoyl-[acyl-carrier protein] => trans-Dec-2-enoyl-[acp]. (3R)-3-Hydroxydecanoyl-[acyl-carrier protein] <=> trans-Dec-2-enoyl-[acp] + H2O (R04535, EC 4.2.1.59). Catalysed by UDP-3-O-[3-hydroxymyristoyl] N-acetylglucosamine deacetylase / 3-hydroxyacyl-[acyl-carrier-protein] dehydratase: PRU_0707.
* Decanoyl-[acp] + Malonyl-[acyl-carrier protein] => 3-Oxododecanoyl-[acp]. Decanoyl-[acp] + Malonyl-[acyl-carrier protein] <=> 3-Oxododecanoyl-[acp] + CO2 + Acyl-carrier protein (R04963, EC 2.3.1.179). Catalysed by 3-oxoacyl-[acyl-carrier-protein] synthase II: fabF.
* 3-Oxododecanoyl-[acp] => (3R)-3-Hydroxydodecanoyl-[acyl-carrier protein]. (3R)-3-Hydroxydodecanoyl-[acyl-carrier protein] + NADP+ <=> 3-Oxododecanoyl-[acp] + NADPH + H+ (R04964, EC 1.1.1.100). Catalysed by 3-oxoacyl-[acyl-carrier protein] reductase: fabG.
* (3R)-3-Hydroxydodecanoyl-[acyl-carrier protein] => trans-Dodec-2-enoyl-[acp]. (3R)-3-Hydroxydodecanoyl-[acyl-carrier protein] <=> trans-Dodec-2-enoyl-[acp] + H2O (R04965, EC 4.2.1.59). Catalysed by UDP-3-O-[3-hydroxymyristoyl] N-acetylglucosamine deacetylase / 3-hydroxyacyl-[acyl-carrier-protein] dehydratase: PRU_0707.
* Dodecanoyl-[acyl-carrier protein] + Malonyl-[acyl-carrier protein] => 3-Oxotetradecanoyl-[acp]. Dodecanoyl-[acyl-carrier protein] + Malonyl-[acyl-carrier protein] <=> 3-Oxotetradecanoyl-[acp] + CO2 + Acyl-carrier protein (R04726, EC 2.3.1.179). Catalysed by 3-oxoacyl-[acyl-carrier-protein] synthase II: fabF.
* 3-Oxotetradecanoyl-[acp] => (3R)-3-Hydroxytetradecanoyl-[acyl-carrier protein]. (3R)-3-Hydroxytetradecanoyl-[acyl-carrier protein] + NADP+ <=> 3-Oxotetradecanoyl-[acp] + NADPH + H+ (R04566, EC 1.1.1.100). Catalysed by 3-oxoacyl-[acyl-carrier protein] reductase: fabG.
* (3R)-3-Hydroxytetradecanoyl-[acyl-carrier protein] => trans-Tetradec-2-enoyl-[acp]. (3R)-3-Hydroxytetradecanoyl-[acyl-carrier protein] <=> trans-Tetradec-2-enoyl-[acp] + H2O (R04568, EC 4.2.1.59). Catalysed by UDP-3-O-[3-hydroxymyristoyl] N-acetylglucosamine deacetylase / 3-hydroxyacyl-[acyl-carrier-protein] dehydratase: PRU_0707.
* Tetradecanoyl-[acp] + Malonyl-[acyl-carrier protein] => 3-Oxohexadecanoyl-[acp]. Tetradecanoyl-[acp] + Malonyl-[acyl-carrier protein] <=> 3-Oxohexadecanoyl-[acp] + CO2 + Acyl-carrier protein (R04968, EC 2.3.1.179). Catalysed by 3-oxoacyl-[acyl-carrier-protein] synthase II: fabF.
* 3-Oxohexadecanoyl-[acp] => (3R)-3-Hydroxypalmitoyl-[acyl-carrier protein]. (3R)-3-Hydroxypalmitoyl-[acyl-carrier protein] + NADP+ <=> 3-Oxohexadecanoyl-[acp] + NADPH + H+ (R04543, EC 1.1.1.100). Catalysed by 3-oxoacyl-[acyl-carrier protein] reductase: fabG.
* (3R)-3-Hydroxypalmitoyl-[acyl-carrier protein] => trans-Hexadec-2-enoyl-[acp]. (3R)-3-Hydroxypalmitoyl-[acyl-carrier protein] <=> trans-Hexadec-2-enoyl-[acp] + H2O (R04544, EC 4.2.1.59). Catalysed by UDP-3-O-[3-hydroxymyristoyl] N-acetylglucosamine deacetylase / 3-hydroxyacyl-[acyl-carrier-protein] dehydratase: PRU_0707.
* Hexadecanoic acid => Palmitoyl-CoA. ATP + Hexadecanoic acid + CoA <=> AMP + Palmitoyl-CoA + Diphosphate (R01280, EC 6.2.1.3). Catalysed by long-chain-fatty-acid---CoA ligase: PRU_1302, PRU_1303, PRU_2490.
* Hexadecanoyl-[acp] => 3-Oxostearoyl-[acp]. Hexadecanoyl-[acp] + Malonyl-[acyl-carrier protein] <=> 3-Oxostearoyl-[acp] + Acyl-carrier protein + CO2 (R07762, EC 2.3.1.179). Catalysed by 3-oxoacyl-[acyl-carrier-protein] synthase II: fabF.
* 3-Oxostearoyl-[acp] => (3R)-3-Hydroxyoctadecanoyl-[acyl-carrier protein]. 3-Oxostearoyl-[acp] + NADPH + H+ <=> (3R)-3-Hydroxyoctadecanoyl-[acyl-carrier protein] + NADP+ (R07763, EC 1.1.1.100). Catalysed by 3-oxoacyl-[acyl-carrier protein] reductase: fabG.

## Modules complete in this genome
* beta-Oxidation, acyl-CoA synthesis (M00086)
